One subsystem of GCF_964249895.1 (pascalaldo/bigg_models_data), a genome-scale metabolic model of an organism or community that the file does not name: 5 reactions and 4 genes.
The model file names no subsystems; reactions are grouped by the subsystem or pathway that their identifiers have in BiGG, VMH, KEGG or MetaCyc, so a group may be only a fragment of its pathway.

reaction | equation | compartment | EC | gene rule | PMID
1,3-propanediol dehydrogenase | 3-Hydroxypropanal + H+ + NADH <=> 1,3-Propanediol + NAD+ | cytosol | 1.1.1.202 | CLOINNGCF_964249895_02465 | -
Inositol 2-dehydrogenase | Myo-Inositol + NAD+ => 2-Inosose + H+ + NADH | cytosol | 1.1.1.18 | CLOINNGCF_964249895_06225 | -
3-oxoacid CoA-transferase (Succinyl-CoA: acetoacetate) | Acetoacetate + Succinyl-CoA <=> Acetoacetyl-CoA + Succinate | cytosol | 2.8.3.5 | - | -
Fumarate reductase / succinate dehydrogenase (irreversible) (periplasmic, membrane potential dissipating) | 2 H+ [periplasm] + Menaquinone 8 [cytosol] + Succinate [cytosol] => Fumarate [cytosol] + 2 H+ [cytosol] + Menaquinol 8 [cytosol] | several | - | CLOINNGCF_964249895_03690 | -
Pyruvate,phosphate dikinase. | ATP + Phosphate + Pyruvate => AMP + H+ + Phosphoenolpyruvate + Diphosphate | cytosol | 2.7.9.1 | CLOINNGCF_964249895_07435 | -

Subsystem: Central Metabolism